Organism: Homo sapiens

Associated metabolites
PA(20:3(5Z,8Z,11Z)-O(14R,15S)/10:0); PA(20:3(5Z,8Z,11Z)-O(14R,15S)/12:0); PA(20:3(5Z,8Z,11Z)-O(14R,15S)/13:0); PA(20:3(5Z,8Z,11Z)-O(14R,15S)/14:0); PA(20:3(5Z,8Z,11Z)-O(14R,15S)/14:1(9Z)); PA(20:3(5Z,8Z,11Z)-O(14R,15S)/15:0); PA(20:3(5Z,8Z,11Z)-O(14R,15S)/16:0); PA(20:3(5Z,8Z,11Z)-O(14R,15S)/16:1(9Z)); PA(20:3(5Z,8Z,11Z)-O(14R,15S)/17:0); PA(20:3(5Z,8Z,11Z)-O(14R,15S)/18:0); PA(20:3(5Z,8Z,11Z)-O(14R,15S)/18:1(11Z)); PA(20:3(5Z,8Z,11Z)-O(14R,15S)/18:1(9Z)); PA(20:3(5Z,8Z,11Z)-O(14R,15S)/18:2(9Z,11Z)); PA(20:3(5Z,8Z,11Z)-O(14R,15S)/18:2(9Z,12Z)); PA(20:3(5Z,8Z,11Z)-O(14R,15S)/18:3(6Z,9Z,12Z)); PA(20:3(5Z,8Z,11Z)-O(14R,15S)/18:3(9Z,12Z,15Z)); PA(20:3(5Z,8Z,11Z)-O(14R,15S)/18:4(6Z,9Z,12Z,15Z)); PA(20:3(5Z,8Z,11Z)-O(14R,15S)/19:0); PA(20:3(5Z,8Z,11Z)-O(14R,15S)/19:2(10Z,13Z)); PA(20:3(5Z,8Z,11Z)-O(14R,15S)/20:0); PA(20:3(5Z,8Z,11Z)-O(14R,15S)/20:1(11Z)); PA(20:3(5Z,8Z,11Z)-O(14R,15S)/20:2(11Z,14Z)); PA(20:3(5Z,8Z,11Z)-O(14R,15S)/20:3(5Z,8Z,11Z)); PA(20:3(5Z,8Z,11Z)-O(14R,15S)/20:3(8Z,11Z,14Z)); PA(20:3(5Z,8Z,11Z)-O(14R,15S)/20:4(5Z,8Z,11Z,14Z)); PA(20:3(5Z,8Z,11Z)-O(14R,15S)/20:4(8Z,11Z,14Z,17Z)); PA(20:3(5Z,8Z,11Z)-O(14R,15S)/20:5(5Z,8Z,11Z,14Z,17Z)); PA(20:3(5Z,8Z,11Z)-O(14R,15S)/21:0); PA(20:3(5Z,8Z,11Z)-O(14R,15S)/22:0); PA(20:3(5Z,8Z,11Z)-O(14R,15S)/22:1(13Z)); PA(20:3(5Z,8Z,11Z)-O(14R,15S)/22:2(13Z,16Z)); PA(20:3(5Z,8Z,11Z)-O(14R,15S)/22:4(7Z,10Z,13Z,16Z)); PA(20:3(5Z,8Z,11Z)-O(14R,15S)/22:5(4Z,7Z,10Z,13Z,16Z)); PA(20:3(5Z,8Z,11Z)-O(14R,15S)/22:5(7Z,10Z,13Z,16Z,19Z)); PA(20:3(5Z,8Z,11Z)-O(14R,15S)/22:6(4Z,7Z,10Z,13Z,16Z,19Z)); PA(20:3(5Z,8Z,11Z)-O(14R,15S)/24:0); PA(20:3(5Z,8Z,11Z)-O(14R,15S)/24:1(15Z)); PA(20:3(5Z,8Z,11Z)-O(14R,15S)/2:0); PA(20:3(5Z,8Z,11Z)-O(14R,15S)/8:0); PA(20:3(5Z,8Z,11Z)-O(14R,15S)/a-13:0); PA(20:3(5Z,8Z,11Z)-O(14R,15S)/a-15:0); PA(20:3(5Z,8Z,11Z)-O(14R,15S)/a-17:0); PA(20:3(5Z,8Z,11Z)-O(14R,15S)/a-21:0); PA(20:3(5Z,8Z,11Z)-O(14R,15S)/a-25:0); PA(20:3(5Z,8Z,11Z)-O(14R,15S)/i-12:0); PA(20:3(5Z,8Z,11Z)-O(14R,15S)/i-13:0); PA(20:3(5Z,8Z,11Z)-O(14R,15S)/i-14:0); PA(20:3(5Z,8Z,11Z)-O(14R,15S)/i-15:0); PA(20:3(5Z,8Z,11Z)-O(14R,15S)/i-16:0); PA(20:3(5Z,8Z,11Z)-O(14R,15S)/i-17:0); PA(20:3(5Z,8Z,11Z)-O(14R,15S)/i-18:0); PA(20:3(5Z,8Z,11Z)-O(14R,15S)/i-19:0); PA(20:3(5Z,8Z,11Z)-O(14R,15S)/i-20:0); PA(20:3(5Z,8Z,11Z)-O(14R,15S)/i-21:0); PA(20:3(5Z,8Z,11Z)-O(14R,15S)/i-22:0); PA(20:3(5Z,8Z,11Z)-O(14R,15S)/i-24:0); PA(20:3(5Z,8Z,11Z)-O(14R,15S)/P-16:0); PA(20:3(5Z,8Z,11Z)/14:0); PA(20:3(5Z,8Z,11Z)/14:1(9Z)); PA(20:3(5Z,8Z,11Z)/15:0); PA(20:3(5Z,8Z,11Z)/16:0); PA(20:3(5Z,8Z,11Z)/16:1(9Z)); PA(20:3(5Z,8Z,11Z)/18:0); PA(20:3(5Z,8Z,11Z)/18:1(11Z)); PA(20:3(5Z,8Z,11Z)/18:1(12Z)-2OH(9,10)); PA(20:3(5Z,8Z,11Z)/18:1(12Z)-O(9S,10R)); PA(20:3(5Z,8Z,11Z)/18:1(9Z)); PA(20:3(5Z,8Z,11Z)/18:1(9Z)-O(12,13)); PA(20:3(5Z,8Z,11Z)/18:2(10E,12Z)+=O(9)); PA(20:3(5Z,8Z,11Z)/18:2(9Z,11E)+=O(13)); PA(20:3(5Z,8Z,11Z)/18:2(9Z,12Z)); PA(20:3(5Z,8Z,11Z)/18:3(10,12,15)-OH(9)); PA(20:3(5Z,8Z,11Z)/18:3(6Z,9Z,12Z)); PA(20:3(5Z,8Z,11Z)/18:3(9,11,15)-OH(13)); PA(20:3(5Z,8Z,11Z)/18:3(9Z,12Z,15Z)); PA(20:3(5Z,8Z,11Z)/18:4(6Z,9Z,12Z,15Z)); PA(20:3(5Z,8Z,11Z)/20:0); PA(20:3(5Z,8Z,11Z)/20:1(11Z)); PA(20:3(5Z,8Z,11Z)/20:2(11Z,14Z)); PA(20:3(5Z,8Z,11Z)/20:3(5Z,11Z,14Z)-O(8,9)); PA(20:3(5Z,8Z,11Z)/20:3(5Z,8Z,11Z)); PA(20:3(5Z,8Z,11Z)/20:3(5Z,8Z,11Z)-O(14R,15S)); PA(20:3(5Z,8Z,11Z)/20:3(5Z,8Z,14Z)-O(11S,12R)); PA(20:3(5Z,8Z,11Z)/20:3(6,8,11)-OH(5)); PA(20:3(5Z,8Z,11Z)/20:3(8Z,11Z,14Z)); PA(20:3(5Z,8Z,11Z)/20:3(8Z,11Z,14Z)-2OH(5,6)); PA(20:3(5Z,8Z,11Z)/20:3(8Z,11Z,14Z)-O(5,6)); PA(20:3(5Z,8Z,11Z)/20:4(5E,8Z,12Z,14Z)-OH(11R)); PA(20:3(5Z,8Z,11Z)/20:4(5Z,7E,11Z,14Z)-OH(9)); PA(20:3(5Z,8Z,11Z)/20:4(5Z,8Z,10E,14Z)-OH(12S)); PA(20:3(5Z,8Z,11Z)/20:4(5Z,8Z,11Z,13E)+=O(15)); PA(20:3(5Z,8Z,11Z)/20:4(5Z,8Z,11Z,13E)-OH(15S)); PA(20:3(5Z,8Z,11Z)/20:4(5Z,8Z,11Z,14Z)); PA(20:3(5Z,8Z,11Z)/20:4(5Z,8Z,11Z,14Z)-OH(16R)); PA(20:3(5Z,8Z,11Z)/20:4(5Z,8Z,11Z,14Z)-OH(17)); PA(20:3(5Z,8Z,11Z)/20:4(5Z,8Z,11Z,14Z)-OH(18R)); PA(20:3(5Z,8Z,11Z)/20:4(5Z,8Z,11Z,14Z)-OH(19S)); PA(20:3(5Z,8Z,11Z)/20:4(5Z,8Z,11Z,14Z)-OH(20)); PA(20:3(5Z,8Z,11Z)/20:4(6E,8Z,11Z,13E)-2OH(5S,15S)); PA(20:3(5Z,8Z,11Z)/20:4(6E,8Z,11Z,14Z)+=O(5)); PA(20:3(5Z,8Z,11Z)/20:4(6E,8Z,11Z,14Z)-OH(5S)); PA(20:3(5Z,8Z,11Z)/20:4(6Z,8E,10E,14Z)-2OH(5S,12R)); PA(20:3(5Z,8Z,11Z)/20:4(7E,9E,11Z,13E)-3OH(5S,6R,15S)); PA(20:3(5Z,8Z,11Z)/20:4(8Z,11Z,14Z,17Z)); PA(20:3(5Z,8Z,11Z)/20:4(8Z,11Z,14Z,17Z)-2OH(5S,6R)); PA(20:3(5Z,8Z,11Z)/20:5(5Z,8Z,10E,14Z,17Z)-OH(12)); PA(20:3(5Z,8Z,11Z)/20:5(5Z,8Z,11Z,14Z,16E)-OH(18)); PA(20:3(5Z,8Z,11Z)/20:5(5Z,8Z,11Z,14Z,16E)-OH(18R)); PA(20:3(5Z,8Z,11Z)/20:5(5Z,8Z,11Z,14Z,17Z)); PA(20:3(5Z,8Z,11Z)/20:5(6E,8Z,11Z,14Z,17Z)-OH(5)); PA(20:3(5Z,8Z,11Z)/20:5(7Z,9Z,11E,13E,17Z)-3OH(5,6,15)); PA(20:3(5Z,8Z,11Z)/22:0); PA(20:3(5Z,8Z,11Z)/22:1(13Z)); PA(20:3(5Z,8Z,11Z)/22:2(13Z,16Z)); PA(20:3(5Z,8Z,11Z)/22:4(7Z,10Z,13Z,16Z)); PA(20:3(5Z,8Z,11Z)/22:5(4Z,7Z,10Z,13Z,16Z)); PA(20:3(5Z,8Z,11Z)/22:5(4Z,7Z,10Z,13Z,19Z)-O(16,17)); PA(20:3(5Z,8Z,11Z)/22:5(7Z,10Z,13Z,16Z,19Z)); PA(20:3(5Z,8Z,11Z)/22:6(4Z,7Z,10Z,12E,16Z,19Z)-OH(14)); PA(20:3(5Z,8Z,11Z)/22:6(4Z,7Z,10Z,13E,15E,19Z)-OH(17)); PA(20:3(5Z,8Z,11Z)/22:6(4Z,7Z,10Z,13Z,16Z,19Z)); PA(20:3(5Z,8Z,11Z)/22:6(4Z,7Z,11E,13Z,15E,19Z)-2OH(10S,17)); PA(20:3(5Z,8Z,11Z)/22:6(4Z,8Z,10Z,13Z,16Z,19Z)-OH(7)); PA(20:3(5Z,8Z,11Z)/22:6(5Z,7Z,10Z,13Z,16Z,19Z)-OH(4)); PA(20:3(5Z,8Z,11Z)/22:6(5Z,8E,10Z,13Z,15E,19Z)-2OH(7S, 17S)); PA(20:3(5Z,8Z,11Z)/24:0); PA(20:3(5Z,8Z,11Z)/24:1(15Z)); PA(20:3(5Z,8Z,11Z)/5-iso PGF2VI); PA(20:3(5Z,8Z,11Z)/6 keto-PGF1alpha); PA(20:3(5Z,8Z,11Z)/LTE4); PA(20:3(5Z,8Z,11Z)/PGD1); PA(20:3(5Z,8Z,11Z)/PGD2); PA(20:3(5Z,8Z,11Z)/PGE1); PA(20:3(5Z,8Z,11Z)/PGE2); PA(20:3(5Z,8Z,11Z)/PGF1alpha); PA(20:3(5Z,8Z,11Z)/PGF2alpha); PA(20:3(5Z,8Z,11Z)/PGJ2); PA(20:3(5Z,8Z,11Z)/TXB2); PA(20:3(5Z,8Z,14Z)-O(11S,12R)/10:0); PA(20:3(5Z,8Z,14Z)-O(11S,12R)/12:0); PA(20:3(5Z,8Z,14Z)-O(11S,12R)/13:0); PA(20:3(5Z,8Z,14Z)-O(11S,12R)/14:0); PA(20:3(5Z,8Z,14Z)-O(11S,12R)/14:1(9Z)); PA(20:3(5Z,8Z,14Z)-O(11S,12R)/15:0); PA(20:3(5Z,8Z,14Z)-O(11S,12R)/16:0); PA(20:3(5Z,8Z,14Z)-O(11S,12R)/16:1(9Z)); PA(20:3(5Z,8Z,14Z)-O(11S,12R)/17:0); PA(20:3(5Z,8Z,14Z)-O(11S,12R)/18:0); PA(20:3(5Z,8Z,14Z)-O(11S,12R)/18:1(11Z)); PA(20:3(5Z,8Z,14Z)-O(11S,12R)/18:1(9Z)); PA(20:3(5Z,8Z,14Z)-O(11S,12R)/18:2(9Z,11Z)); PA(20:3(5Z,8Z,14Z)-O(11S,12R)/18:2(9Z,12Z)); PA(20:3(5Z,8Z,14Z)-O(11S,12R)/18:3(6Z,9Z,12Z)); PA(20:3(5Z,8Z,14Z)-O(11S,12R)/18:3(9Z,12Z,15Z)); PA(20:3(5Z,8Z,14Z)-O(11S,12R)/18:4(6Z,9Z,12Z,15Z)); PA(20:3(5Z,8Z,14Z)-O(11S,12R)/19:0); PA(20:3(5Z,8Z,14Z)-O(11S,12R)/19:2(10Z,13Z)); PA(20:3(5Z,8Z,14Z)-O(11S,12R)/20:0); PA(20:3(5Z,8Z,14Z)-O(11S,12R)/20:1(11Z)); PA(20:3(5Z,8Z,14Z)-O(11S,12R)/20:2(11Z,14Z)); PA(20:3(5Z,8Z,14Z)-O(11S,12R)/20:3(5Z,8Z,11Z)); PA(20:3(5Z,8Z,14Z)-O(11S,12R)/20:3(8Z,11Z,14Z)); PA(20:3(5Z,8Z,14Z)-O(11S,12R)/20:4(5Z,8Z,11Z,14Z)); PA(20:3(5Z,8Z,14Z)-O(11S,12R)/20:4(8Z,11Z,14Z,17Z)); PA(20:3(5Z,8Z,14Z)-O(11S,12R)/20:5(5Z,8Z,11Z,14Z,17Z)); PA(20:3(5Z,8Z,14Z)-O(11S,12R)/21:0); PA(20:3(5Z,8Z,14Z)-O(11S,12R)/22:0); PA(20:3(5Z,8Z,14Z)-O(11S,12R)/22:1(13Z)); PA(20:3(5Z,8Z,14Z)-O(11S,12R)/22:2(13Z,16Z)); PA(20:3(5Z,8Z,14Z)-O(11S,12R)/22:4(7Z,10Z,13Z,16Z)); PA(20:3(5Z,8Z,14Z)-O(11S,12R)/22:5(4Z,7Z,10Z,13Z,16Z)); PA(20:3(5Z,8Z,14Z)-O(11S,12R)/22:5(7Z,10Z,13Z,16Z,19Z)); PA(20:3(5Z,8Z,14Z)-O(11S,12R)/22:6(4Z,7Z,10Z,13Z,16Z,19Z)); PA(20:3(5Z,8Z,14Z)-O(11S,12R)/24:0); PA(20:3(5Z,8Z,14Z)-O(11S,12R)/24:1(15Z)); PA(20:3(5Z,8Z,14Z)-O(11S,12R)/2:0); PA(20:3(5Z,8Z,14Z)-O(11S,12R)/8:0); PA(20:3(5Z,8Z,14Z)-O(11S,12R)/a-13:0); PA(20:3(5Z,8Z,14Z)-O(11S,12R)/a-15:0); PA(20:3(5Z,8Z,14Z)-O(11S,12R)/a-17:0); PA(20:3(5Z,8Z,14Z)-O(11S,12R)/a-21:0); PA(20:3(5Z,8Z,14Z)-O(11S,12R)/a-25:0); PA(20:3(5Z,8Z,14Z)-O(11S,12R)/i-12:0); PA(20:3(5Z,8Z,14Z)-O(11S,12R)/i-13:0); PA(20:3(5Z,8Z,14Z)-O(11S,12R)/i-14:0); PA(20:3(5Z,8Z,14Z)-O(11S,12R)/i-15:0); PA(20:3(5Z,8Z,14Z)-O(11S,12R)/i-16:0); PA(20:3(5Z,8Z,14Z)-O(11S,12R)/i-17:0); PA(20:3(5Z,8Z,14Z)-O(11S,12R)/i-18:0); PA(20:3(5Z,8Z,14Z)-O(11S,12R)/i-19:0); PA(20:3(5Z,8Z,14Z)-O(11S,12R)/i-20:0); PA(20:3(5Z,8Z,14Z)-O(11S,12R)/i-21:0); PA(20:3(5Z,8Z,14Z)-O(11S,12R)/i-22:0); PA(20:3(5Z,8Z,14Z)-O(11S,12R)/i-24:0); PA(20:3(5Z,8Z,14Z)-O(11S,12R)/P-16:0); PA(20:3(6,8,11)-OH(5)/10:0); PA(20:3(6,8,11)-OH(5)/12:0); PA(20:3(6,8,11)-OH(5)/13:0); PA(20:3(6,8,11)-OH(5)/14:0); PA(20:3(6,8,11)-OH(5)/14:1(9Z)); PA(20:3(6,8,11)-OH(5)/15:0); PA(20:3(6,8,11)-OH(5)/16:0); PA(20:3(6,8,11)-OH(5)/16:1(9Z)); PA(20:3(6,8,11)-OH(5)/17:0); PA(20:3(6,8,11)-OH(5)/18:0); PA(20:3(6,8,11)-OH(5)/18:1(11Z)); PA(20:3(6,8,11)-OH(5)/18:1(9Z)); PA(20:3(6,8,11)-OH(5)/18:2(9Z,11Z)); PA(20:3(6,8,11)-OH(5)/18:2(9Z,12Z)); PA(20:3(6,8,11)-OH(5)/18:3(6Z,9Z,12Z)); PA(20:3(6,8,11)-OH(5)/18:3(9Z,12Z,15Z)); PA(20:3(6,8,11)-OH(5)/18:4(6Z,9Z,12Z,15Z)); PA(20:3(6,8,11)-OH(5)/19:0); PA(20:3(6,8,11)-OH(5)/19:2(10Z,13Z)); PA(20:3(6,8,11)-OH(5)/20:0); PA(20:3(6,8,11)-OH(5)/20:1(11Z)); PA(20:3(6,8,11)-OH(5)/20:2(11Z,14Z)); PA(20:3(6,8,11)-OH(5)/20:3(5Z,8Z,11Z)); PA(20:3(6,8,11)-OH(5)/20:3(8Z,11Z,14Z)); PA(20:3(6,8,11)-OH(5)/20:4(5Z,8Z,11Z,14Z)); PA(20:3(6,8,11)-OH(5)/20:4(8Z,11Z,14Z,17Z)); PA(20:3(6,8,11)-OH(5)/20:5(5Z,8Z,11Z,14Z,17Z)); PA(20:3(6,8,11)-OH(5)/21:0); PA(20:3(6,8,11)-OH(5)/22:0); PA(20:3(6,8,11)-OH(5)/22:1(13Z)); PA(20:3(6,8,11)-OH(5)/22:2(13Z,16Z)); PA(20:3(6,8,11)-OH(5)/22:4(7Z,10Z,13Z,16Z)); PA(20:3(6,8,11)-OH(5)/22:5(4Z,7Z,10Z,13Z,16Z)); PA(20:3(6,8,11)-OH(5)/22:5(7Z,10Z,13Z,16Z,19Z)); PA(20:3(6,8,11)-OH(5)/22:6(4Z,7Z,10Z,13Z,16Z,19Z)); PA(20:3(6,8,11)-OH(5)/24:0); PA(20:3(6,8,11)-OH(5)/24:1(15Z)); PA(20:3(6,8,11)-OH(5)/2:0); PA(20:3(6,8,11)-OH(5)/8:0); PA(20:3(6,8,11)-OH(5)/a-13:0); PA(20:3(6,8,11)-OH(5)/a-15:0); PA(20:3(6,8,11)-OH(5)/a-17:0); PA(20:3(6,8,11)-OH(5)/a-21:0); PA(20:3(6,8,11)-OH(5)/a-25:0); PA(20:3(6,8,11)-OH(5)/i-12:0); PA(20:3(6,8,11)-OH(5)/i-13:0); PA(20:3(6,8,11)-OH(5)/i-14:0); PA(20:3(6,8,11)-OH(5)/i-15:0); PA(20:3(6,8,11)-OH(5)/i-16:0); PA(20:3(6,8,11)-OH(5)/i-17:0); PA(20:3(6,8,11)-OH(5)/i-18:0); PA(20:3(6,8,11)-OH(5)/i-19:0); PA(20:3(6,8,11)-OH(5)/i-20:0); PA(20:3(6,8,11)-OH(5)/i-21:0); PA(20:3(6,8,11)-OH(5)/i-22:0); PA(20:3(6,8,11)-OH(5)/i-24:0); PA(20:3(6,8,11)-OH(5)/P-16:0); PA(20:3(8Z,11Z,14Z)-2OH(5,6)/10:0); PA(20:3(8Z,11Z,14Z)-2OH(5,6)/12:0); PA(20:3(8Z,11Z,14Z)-2OH(5,6)/13:0); PA(20:3(8Z,11Z,14Z)-2OH(5,6)/14:0); PA(20:3(8Z,11Z,14Z)-2OH(5,6)/14:1(9Z)); PA(20:3(8Z,11Z,14Z)-2OH(5,6)/15:0); PA(20:3(8Z,11Z,14Z)-2OH(5,6)/16:0); PA(20:3(8Z,11Z,14Z)-2OH(5,6)/16:1(9Z)); PA(20:3(8Z,11Z,14Z)-2OH(5,6)/17:0); PA(20:3(8Z,11Z,14Z)-2OH(5,6)/18:0); PA(20:3(8Z,11Z,14Z)-2OH(5,6)/18:1(11Z)); PA(20:3(8Z,11Z,14Z)-2OH(5,6)/18:1(9Z)); PA(20:3(8Z,11Z,14Z)-2OH(5,6)/18:2(9Z,11Z)); PA(20:3(8Z,11Z,14Z)-2OH(5,6)/18:2(9Z,12Z)); PA(20:3(8Z,11Z,14Z)-2OH(5,6)/18:3(6Z,9Z,12Z)); PA(20:3(8Z,11Z,14Z)-2OH(5,6)/18:3(9Z,12Z,15Z)); PA(20:3(8Z,11Z,14Z)-2OH(5,6)/18:4(6Z,9Z,12Z,15Z)); PA(20:3(8Z,11Z,14Z)-2OH(5,6)/19:0); PA(20:3(8Z,11Z,14Z)-2OH(5,6)/19:2(10Z,13Z)); PA(20:3(8Z,11Z,14Z)-2OH(5,6)/20:0); PA(20:3(8Z,11Z,14Z)-2OH(5,6)/20:1(11Z)); PA(20:3(8Z,11Z,14Z)-2OH(5,6)/20:2(11Z,14Z)); PA(20:3(8Z,11Z,14Z)-2OH(5,6)/20:3(5Z,8Z,11Z)); PA(20:3(8Z,11Z,14Z)-2OH(5,6)/20:3(8Z,11Z,14Z)); PA(20:3(8Z,11Z,14Z)-2OH(5,6)/20:4(5Z,8Z,11Z,14Z)); PA(20:3(8Z,11Z,14Z)-2OH(5,6)/20:4(8Z,11Z,14Z,17Z)); PA(20:3(8Z,11Z,14Z)-2OH(5,6)/20:5(5Z,8Z,11Z,14Z,17Z)); PA(20:3(8Z,11Z,14Z)-2OH(5,6)/21:0); PA(20:3(8Z,11Z,14Z)-2OH(5,6)/22:0); PA(20:3(8Z,11Z,14Z)-2OH(5,6)/22:1(13Z)); PA(20:3(8Z,11Z,14Z)-2OH(5,6)/22:2(13Z,16Z)); PA(20:3(8Z,11Z,14Z)-2OH(5,6)/22:4(7Z,10Z,13Z,16Z)); PA(20:3(8Z,11Z,14Z)-2OH(5,6)/22:5(4Z,7Z,10Z,13Z,16Z)); PA(20:3(8Z,11Z,14Z)-2OH(5,6)/22:5(7Z,10Z,13Z,16Z,19Z)); PA(20:3(8Z,11Z,14Z)-2OH(5,6)/22:6(4Z,7Z,10Z,13Z,16Z,19Z)); PA(20:3(8Z,11Z,14Z)-2OH(5,6)/24:0); PA(20:3(8Z,11Z,14Z)-2OH(5,6)/24:1(15Z)); PA(20:3(8Z,11Z,14Z)-2OH(5,6)/2:0); PA(20:3(8Z,11Z,14Z)-2OH(5,6)/8:0); PA(20:3(8Z,11Z,14Z)-2OH(5,6)/a-13:0); PA(20:3(8Z,11Z,14Z)-2OH(5,6)/a-15:0); PA(20:3(8Z,11Z,14Z)-2OH(5,6)/a-17:0); PA(20:3(8Z,11Z,14Z)-2OH(5,6)/a-21:0); PA(20:3(8Z,11Z,14Z)-2OH(5,6)/a-25:0); PA(20:3(8Z,11Z,14Z)-2OH(5,6)/i-12:0); PA(20:3(8Z,11Z,14Z)-2OH(5,6)/i-13:0); PA(20:3(8Z,11Z,14Z)-2OH(5,6)/i-14:0); PA(20:3(8Z,11Z,14Z)-2OH(5,6)/i-15:0); PA(20:3(8Z,11Z,14Z)-2OH(5,6)/i-16:0); PA(20:3(8Z,11Z,14Z)-2OH(5,6)/i-17:0); PA(20:3(8Z,11Z,14Z)-2OH(5,6)/i-18:0); PA(20:3(8Z,11Z,14Z)-2OH(5,6)/i-19:0); PA(20:3(8Z,11Z,14Z)-2OH(5,6)/i-20:0); PA(20:3(8Z,11Z,14Z)-2OH(5,6)/i-21:0); PA(20:3(8Z,11Z,14Z)-2OH(5,6)/i-22:0); PA(20:3(8Z,11Z,14Z)-2OH(5,6)/i-24:0); PA(20:3(8Z,11Z,14Z)-2OH(5,6)/P-16:0); PA(20:3(8Z,11Z,14Z)-O(5,6)/10:0); PA(20:3(8Z,11Z,14Z)-O(5,6)/12:0); PA(20:3(8Z,11Z,14Z)-O(5,6)/13:0); PA(20:3(8Z,11Z,14Z)-O(5,6)/14:0); PA(20:3(8Z,11Z,14Z)-O(5,6)/14:1(9Z)); PA(20:3(8Z,11Z,14Z)-O(5,6)/15:0); PA(20:3(8Z,11Z,14Z)-O(5,6)/16:0); PA(20:3(8Z,11Z,14Z)-O(5,6)/16:1(9Z)); PA(20:3(8Z,11Z,14Z)-O(5,6)/17:0); PA(20:3(8Z,11Z,14Z)-O(5,6)/18:0); PA(20:3(8Z,11Z,14Z)-O(5,6)/18:1(11Z)); PA(20:3(8Z,11Z,14Z)-O(5,6)/18:1(9Z)); PA(20:3(8Z,11Z,14Z)-O(5,6)/18:2(9Z,11Z)); PA(20:3(8Z,11Z,14Z)-O(5,6)/18:2(9Z,12Z)); PA(20:3(8Z,11Z,14Z)-O(5,6)/18:3(6Z,9Z,12Z)); PA(20:3(8Z,11Z,14Z)-O(5,6)/18:3(9Z,12Z,15Z)); PA(20:3(8Z,11Z,14Z)-O(5,6)/18:4(6Z,9Z,12Z,15Z)); PA(20:3(8Z,11Z,14Z)-O(5,6)/19:0); PA(20:3(8Z,11Z,14Z)-O(5,6)/19:2(10Z,13Z)); PA(20:3(8Z,11Z,14Z)-O(5,6)/20:0); PA(20:3(8Z,11Z,14Z)-O(5,6)/20:1(11Z)); PA(20:3(8Z,11Z,14Z)-O(5,6)/20:2(11Z,14Z)); PA(20:3(8Z,11Z,14Z)-O(5,6)/20:3(5Z,8Z,11Z)); PA(20:3(8Z,11Z,14Z)-O(5,6)/20:3(8Z,11Z,14Z)); PA(20:3(8Z,11Z,14Z)-O(5,6)/20:4(5Z,8Z,11Z,14Z)); PA(20:3(8Z,11Z,14Z)-O(5,6)/20:4(8Z,11Z,14Z,17Z)); PA(20:3(8Z,11Z,14Z)-O(5,6)/20:5(5Z,8Z,11Z,14Z,17Z)); PA(20:3(8Z,11Z,14Z)-O(5,6)/21:0); PA(20:3(8Z,11Z,14Z)-O(5,6)/22:0); PA(20:3(8Z,11Z,14Z)-O(5,6)/22:1(13Z)); PA(20:3(8Z,11Z,14Z)-O(5,6)/22:2(13Z,16Z)); PA(20:3(8Z,11Z,14Z)-O(5,6)/22:4(7Z,10Z,13Z,16Z)); PA(20:3(8Z,11Z,14Z)-O(5,6)/22:5(4Z,7Z,10Z,13Z,16Z)); PA(20:3(8Z,11Z,14Z)-O(5,6)/22:5(7Z,10Z,13Z,16Z,19Z)); PA(20:3(8Z,11Z,14Z)-O(5,6)/22:6(4Z,7Z,10Z,13Z,16Z,19Z)); PA(20:3(8Z,11Z,14Z)-O(5,6)/24:0); PA(20:3(8Z,11Z,14Z)-O(5,6)/24:1(15Z)); PA(20:3(8Z,11Z,14Z)-O(5,6)/2:0); PA(20:3(8Z,11Z,14Z)-O(5,6)/8:0); PA(20:3(8Z,11Z,14Z)-O(5,6)/a-13:0); PA(20:3(8Z,11Z,14Z)-O(5,6)/a-15:0); PA(20:3(8Z,11Z,14Z)-O(5,6)/a-17:0); PA(20:3(8Z,11Z,14Z)-O(5,6)/a-21:0); PA(20:3(8Z,11Z,14Z)-O(5,6)/a-25:0); PA(20:3(8Z,11Z,14Z)-O(5,6)/i-12:0); PA(20:3(8Z,11Z,14Z)-O(5,6)/i-13:0); PA(20:3(8Z,11Z,14Z)-O(5,6)/i-14:0); PA(20:3(8Z,11Z,14Z)-O(5,6)/i-15:0); PA(20:3(8Z,11Z,14Z)-O(5,6)/i-16:0); PA(20:3(8Z,11Z,14Z)-O(5,6)/i-17:0); PA(20:3(8Z,11Z,14Z)-O(5,6)/i-18:0); PA(20:3(8Z,11Z,14Z)-O(5,6)/i-19:0); PA(20:3(8Z,11Z,14Z)-O(5,6)/i-20:0); PA(20:3(8Z,11Z,14Z)-O(5,6)/i-21:0); PA(20:3(8Z,11Z,14Z)-O(5,6)/i-22:0); PA(20:3(8Z,11Z,14Z)-O(5,6)/i-24:0); PA(20:3(8Z,11Z,14Z)-O(5,6)/P-16:0); PA(20:3(8Z,11Z,14Z)/14:0); PA(20:3(8Z,11Z,14Z)/14:1(9Z)); PA(20:3(8Z,11Z,14Z)/15:0); PA(20:3(8Z,11Z,14Z)/16:0); PA(20:3(8Z,11Z,14Z)/16:1(9Z)); PA(20:3(8Z,11Z,14Z)/18:0); PA(20:3(8Z,11Z,14Z)/18:1(11Z)); PA(20:3(8Z,11Z,14Z)/18:1(12Z)-2OH(9,10)); PA(20:3(8Z,11Z,14Z)/18:1(12Z)-O(9S,10R)); PA(20:3(8Z,11Z,14Z)/18:1(9Z)); PA(20:3(8Z,11Z,14Z)/18:1(9Z)-O(12,13)); PA(20:3(8Z,11Z,14Z)/18:2(10E,12Z)+=O(9)); PA(20:3(8Z,11Z,14Z)/18:2(9Z,11E)+=O(13)); PA(20:3(8Z,11Z,14Z)/18:2(9Z,12Z)); PA(20:3(8Z,11Z,14Z)/18:3(10,12,15)-OH(9)); PA(20:3(8Z,11Z,14Z)/18:3(6Z,9Z,12Z)); PA(20:3(8Z,11Z,14Z)/18:3(9,11,15)-OH(13)); PA(20:3(8Z,11Z,14Z)/18:3(9Z,12Z,15Z)); PA(20:3(8Z,11Z,14Z)/18:4(6Z,9Z,12Z,15Z)); PA(20:3(8Z,11Z,14Z)/20:0); PA(20:3(8Z,11Z,14Z)/20:1(11Z)); PA(20:3(8Z,11Z,14Z)/20:2(11Z,14Z)); PA(20:3(8Z,11Z,14Z)/20:3(5Z,11Z,14Z)-O(8,9)); PA(20:3(8Z,11Z,14Z)/20:3(5Z,8Z,11Z)); PA(20:3(8Z,11Z,14Z)/20:3(5Z,8Z,11Z)-O(14R,15S)); PA(20:3(8Z,11Z,14Z)/20:3(5Z,8Z,14Z)-O(11S,12R)); PA(20:3(8Z,11Z,14Z)/20:3(6,8,11)-OH(5)); PA(20:3(8Z,11Z,14Z)/20:3(8Z,11Z,14Z)); PA(20:3(8Z,11Z,14Z)/20:3(8Z,11Z,14Z)-2OH(5,6)); PA(20:3(8Z,11Z,14Z)/20:3(8Z,11Z,14Z)-O(5,6)); PA(20:3(8Z,11Z,14Z)/20:4(5E,8Z,12Z,14Z)-OH(11R)); PA(20:3(8Z,11Z,14Z)/20:4(5Z,7E,11Z,14Z)-OH(9)); PA(20:3(8Z,11Z,14Z)/20:4(5Z,8Z,10E,14Z)-OH(12S)); PA(20:3(8Z,11Z,14Z)/20:4(5Z,8Z,11Z,13E)+=O(15)); PA(20:3(8Z,11Z,14Z)/20:4(5Z,8Z,11Z,13E)-OH(15S)); PA(20:3(8Z,11Z,14Z)/20:4(5Z,8Z,11Z,14Z)); PA(20:3(8Z,11Z,14Z)/20:4(5Z,8Z,11Z,14Z)-OH(16R)); PA(20:3(8Z,11Z,14Z)/20:4(5Z,8Z,11Z,14Z)-OH(17)); PA(20:3(8Z,11Z,14Z)/20:4(5Z,8Z,11Z,14Z)-OH(18R)); PA(20:3(8Z,11Z,14Z)/20:4(5Z,8Z,11Z,14Z)-OH(19S)); PA(20:3(8Z,11Z,14Z)/20:4(5Z,8Z,11Z,14Z)-OH(20)); PA(20:3(8Z,11Z,14Z)/20:4(6E,8Z,11Z,13E)-2OH(5S,15S)); PA(20:3(8Z,11Z,14Z)/20:4(6E,8Z,11Z,14Z)+=O(5)); PA(20:3(8Z,11Z,14Z)/20:4(6E,8Z,11Z,14Z)-OH(5S)); PA(20:3(8Z,11Z,14Z)/20:4(6Z,8E,10E,14Z)-2OH(5S,12R)); PA(20:3(8Z,11Z,14Z)/20:4(7E,9E,11Z,13E)-3OH(5S,6R,15S)); PA(20:3(8Z,11Z,14Z)/20:4(8Z,11Z,14Z,17Z)); PA(20:3(8Z,11Z,14Z)/20:4(8Z,11Z,14Z,17Z)-2OH(5S,6R)); PA(20:3(8Z,11Z,14Z)/20:5(5Z,8Z,10E,14Z,17Z)-OH(12)); PA(20:3(8Z,11Z,14Z)/20:5(5Z,8Z,11Z,14Z,16E)-OH(18)); PA(20:3(8Z,11Z,14Z)/20:5(5Z,8Z,11Z,14Z,16E)-OH(18R)); PA(20:3(8Z,11Z,14Z)/20:5(5Z,8Z,11Z,14Z,17Z)); PA(20:3(8Z,11Z,14Z)/20:5(6E,8Z,11Z,14Z,17Z)-OH(5)); PA(20:3(8Z,11Z,14Z)/20:5(7Z,9Z,11E,13E,17Z)-3OH(5,6,15)); PA(20:3(8Z,11Z,14Z)/22:0); PA(20:3(8Z,11Z,14Z)/22:1(13Z)); PA(20:3(8Z,11Z,14Z)/22:2(13Z,16Z)); PA(20:3(8Z,11Z,14Z)/22:4(7Z,10Z,13Z,16Z)); PA(20:3(8Z,11Z,14Z)/22:5(4Z,7Z,10Z,13Z,16Z)); PA(20:3(8Z,11Z,14Z)/22:5(4Z,7Z,10Z,13Z,19Z)-O(16,17)); PA(20:3(8Z,11Z,14Z)/22:5(7Z,10Z,13Z,16Z,19Z)); PA(20:3(8Z,11Z,14Z)/22:6(4Z,7Z,10Z,12E,16Z,19Z)-OH(14)); PA(20:3(8Z,11Z,14Z)/22:6(4Z,7Z,10Z,13E,15E,19Z)-OH(17)); PA(20:3(8Z,11Z,14Z)/22:6(4Z,7Z,10Z,13Z,16Z,19Z)); PA(20:3(8Z,11Z,14Z)/22:6(4Z,7Z,11E,13Z,15E,19Z)-2OH(10S,17)); PA(20:3(8Z,11Z,14Z)/22:6(4Z,8Z,10Z,13Z,16Z,19Z)-OH(7)); PA(20:3(8Z,11Z,14Z)/22:6(5Z,7Z,10Z,13Z,16Z,19Z)-OH(4)); PA(20:3(8Z,11Z,14Z)/22:6(5Z,8E,10Z,13Z,15E,19Z)-2OH(7S, 17S)); PA(20:3(8Z,11Z,14Z)/24:0); PA(20:3(8Z,11Z,14Z)/24:1(15Z)); PA(20:3(8Z,11Z,14Z)/5-iso PGF2VI); PA(20:3(8Z,11Z,14Z)/6 keto-PGF1alpha); PA(20:3(8Z,11Z,14Z)/LTE4); PA(20:3(8Z,11Z,14Z)/PGD1); PA(20:3(8Z,11Z,14Z)/PGD2); PA(20:3(8Z,11Z,14Z)/PGE1); PA(20:3(8Z,11Z,14Z)/PGE2); PA(20:3(8Z,11Z,14Z)/PGF1alpha); PA(20:3(8Z,11Z,14Z)/PGF2alpha); PA(20:3(8Z,11Z,14Z)/PGJ2); PA(20:3(8Z,11Z,14Z)/TXB2); PA(20:4(5E,8Z,12Z,14Z)-OH(11R)/10:0); PA(20:4(5E,8Z,12Z,14Z)-OH(11R)/12:0); PA(20:4(5E,8Z,12Z,14Z)-OH(11R)/13:0); PA(20:4(5E,8Z,12Z,14Z)-OH(11R)/14:0); PA(20:4(5E,8Z,12Z,14Z)-OH(11R)/14:1(9Z)); PA(20:4(5E,8Z,12Z,14Z)-OH(11R)/15:0); PA(20:4(5E,8Z,12Z,14Z)-OH(11R)/16:0); PA(20:4(5E,8Z,12Z,14Z)-OH(11R)/16:1(9Z)); PA(20:4(5E,8Z,12Z,14Z)-OH(11R)/17:0); PA(20:4(5E,8Z,12Z,14Z)-OH(11R)/18:0); PA(20:4(5E,8Z,12Z,14Z)-OH(11R)/18:1(11Z)); PA(20:4(5E,8Z,12Z,14Z)-OH(11R)/18:1(9Z)); PA(20:4(5E,8Z,12Z,14Z)-OH(11R)/18:2(9Z,11Z)); PA(20:4(5E,8Z,12Z,14Z)-OH(11R)/18:2(9Z,12Z)); PA(20:4(5E,8Z,12Z,14Z)-OH(11R)/18:3(6Z,9Z,12Z)); PA(20:4(5E,8Z,12Z,14Z)-OH(11R)/18:3(9Z,12Z,15Z)); PA(20:4(5E,8Z,12Z,14Z)-OH(11R)/18:4(6Z,9Z,12Z,15Z)); PA(20:4(5E,8Z,12Z,14Z)-OH(11R)/19:0); PA(20:4(5E,8Z,12Z,14Z)-OH(11R)/19:2(10Z,13Z)); PA(20:4(5E,8Z,12Z,14Z)-OH(11R)/20:0); PA(20:4(5E,8Z,12Z,14Z)-OH(11R)/20:1(11Z)); PA(20:4(5E,8Z,12Z,14Z)-OH(11R)/20:2(11Z,14Z)); PA(20:4(5E,8Z,12Z,14Z)-OH(11R)/20:3(5Z,8Z,11Z)); PA(20:4(5E,8Z,12Z,14Z)-OH(11R)/20:3(8Z,11Z,14Z)); PA(20:4(5E,8Z,12Z,14Z)-OH(11R)/20:4(5Z,8Z,11Z,14Z)); PA(20:4(5E,8Z,12Z,14Z)-OH(11R)/20:4(8Z,11Z,14Z,17Z)); PA(20:4(5E,8Z,12Z,14Z)-OH(11R)/20:5(5Z,8Z,11Z,14Z,17Z)); PA(20:4(5E,8Z,12Z,14Z)-OH(11R)/21:0); PA(20:4(5E,8Z,12Z,14Z)-OH(11R)/22:0); PA(20:4(5E,8Z,12Z,14Z)-OH(11R)/22:1(13Z)); PA(20:4(5E,8Z,12Z,14Z)-OH(11R)/22:2(13Z,16Z)); PA(20:4(5E,8Z,12Z,14Z)-OH(11R)/22:4(7Z,10Z,13Z,16Z)); PA(20:4(5E,8Z,12Z,14Z)-OH(11R)/22:5(4Z,7Z,10Z,13Z,16Z)); PA(20:4(5E,8Z,12Z,14Z)-OH(11R)/22:5(7Z,10Z,13Z,16Z,19Z)); PA(20:4(5E,8Z,12Z,14Z)-OH(11R)/22:6(4Z,7Z,10Z,13Z,16Z,19Z)); PA(20:4(5E,8Z,12Z,14Z)-OH(11R)/24:0); PA(20:4(5E,8Z,12Z,14Z)-OH(11R)/24:1(15Z)); PA(20:4(5E,8Z,12Z,14Z)-OH(11R)/2:0); PA(20:4(5E,8Z,12Z,14Z)-OH(11R)/8:0); PA(20:4(5E,8Z,12Z,14Z)-OH(11R)/a-13:0); PA(20:4(5E,8Z,12Z,14Z)-OH(11R)/a-15:0); PA(20:4(5E,8Z,12Z,14Z)-OH(11R)/a-17:0); PA(20:4(5E,8Z,12Z,14Z)-OH(11R)/a-21:0); PA(20:4(5E,8Z,12Z,14Z)-OH(11R)/a-25:0); PA(20:4(5E,8Z,12Z,14Z)-OH(11R)/i-12:0); PA(20:4(5E,8Z,12Z,14Z)-OH(11R)/i-13:0); PA(20:4(5E,8Z,12Z,14Z)-OH(11R)/i-14:0); PA(20:4(5E,8Z,12Z,14Z)-OH(11R)/i-15:0); PA(20:4(5E,8Z,12Z,14Z)-OH(11R)/i-16:0); PA(20:4(5E,8Z,12Z,14Z)-OH(11R)/i-17:0); PA(20:4(5E,8Z,12Z,14Z)-OH(11R)/i-18:0); PA(20:4(5E,8Z,12Z,14Z)-OH(11R)/i-19:0); PA(20:4(5E,8Z,12Z,14Z)-OH(11R)/i-20:0); PA(20:4(5E,8Z,12Z,14Z)-OH(11R)/i-21:0); PA(20:4(5E,8Z,12Z,14Z)-OH(11R)/i-22:0); PA(20:4(5E,8Z,12Z,14Z)-OH(11R)/i-24:0); PA(20:4(5E,8Z,12Z,14Z)-OH(11R)/P-16:0); PA(20:4(5Z,7E,11Z,14Z)-OH(9)/10:0); PA(20:4(5Z,7E,11Z,14Z)-OH(9)/12:0); PA(20:4(5Z,7E,11Z,14Z)-OH(9)/13:0); PA(20:4(5Z,7E,11Z,14Z)-OH(9)/14:0); PA(20:4(5Z,7E,11Z,14Z)-OH(9)/14:1(9Z)); PA(20:4(5Z,7E,11Z,14Z)-OH(9)/15:0); PA(20:4(5Z,7E,11Z,14Z)-OH(9)/16:0); PA(20:4(5Z,7E,11Z,14Z)-OH(9)/16:1(9Z)); PA(20:4(5Z,7E,11Z,14Z)-OH(9)/17:0); PA(20:4(5Z,7E,11Z,14Z)-OH(9)/18:0); PA(20:4(5Z,7E,11Z,14Z)-OH(9)/18:1(11Z)); PA(20:4(5Z,7E,11Z,14Z)-OH(9)/18:1(9Z)); PA(20:4(5Z,7E,11Z,14Z)-OH(9)/18:2(9Z,11Z)); PA(20:4(5Z,7E,11Z,14Z)-OH(9)/18:2(9Z,12Z)); PA(20:4(5Z,7E,11Z,14Z)-OH(9)/18:3(6Z,9Z,12Z)); PA(20:4(5Z,7E,11Z,14Z)-OH(9)/18:3(9Z,12Z,15Z)); PA(20:4(5Z,7E,11Z,14Z)-OH(9)/18:4(6Z,9Z,12Z,15Z)); PA(20:4(5Z,7E,11Z,14Z)-OH(9)/19:0); PA(20:4(5Z,7E,11Z,14Z)-OH(9)/19:2(10Z,13Z)); PA(20:4(5Z,7E,11Z,14Z)-OH(9)/20:0); PA(20:4(5Z,7E,11Z,14Z)-OH(9)/20:1(11Z)); PA(20:4(5Z,7E,11Z,14Z)-OH(9)/20:2(11Z,14Z)); PA(20:4(5Z,7E,11Z,14Z)-OH(9)/20:3(5Z,8Z,11Z)); PA(20:4(5Z,7E,11Z,14Z)-OH(9)/20:3(8Z,11Z,14Z)); PA(20:4(5Z,7E,11Z,14Z)-OH(9)/20:4(5Z,8Z,11Z,14Z)); PA(20:4(5Z,7E,11Z,14Z)-OH(9)/20:4(8Z,11Z,14Z,17Z)); PA(20:4(5Z,7E,11Z,14Z)-OH(9)/20:5(5Z,8Z,11Z,14Z,17Z)); PA(20:4(5Z,7E,11Z,14Z)-OH(9)/21:0); PA(20:4(5Z,7E,11Z,14Z)-OH(9)/22:0); PA(20:4(5Z,7E,11Z,14Z)-OH(9)/22:1(13Z)); PA(20:4(5Z,7E,11Z,14Z)-OH(9)/22:2(13Z,16Z)); PA(20:4(5Z,7E,11Z,14Z)-OH(9)/22:4(7Z,10Z,13Z,16Z)); PA(20:4(5Z,7E,11Z,14Z)-OH(9)/22:5(4Z,7Z,10Z,13Z,16Z)); PA(20:4(5Z,7E,11Z,14Z)-OH(9)/22:5(7Z,10Z,13Z,16Z,19Z)); PA(20:4(5Z,7E,11Z,14Z)-OH(9)/22:6(4Z,7Z,10Z,13Z,16Z,19Z)); PA(20:4(5Z,7E,11Z,14Z)-OH(9)/24:0); PA(20:4(5Z,7E,11Z,14Z)-OH(9)/24:1(15Z)); PA(20:4(5Z,7E,11Z,14Z)-OH(9)/2:0); PA(20:4(5Z,7E,11Z,14Z)-OH(9)/8:0); PA(20:4(5Z,7E,11Z,14Z)-OH(9)/a-13:0); PA(20:4(5Z,7E,11Z,14Z)-OH(9)/a-15:0); PA(20:4(5Z,7E,11Z,14Z)-OH(9)/a-17:0); PA(20:4(5Z,7E,11Z,14Z)-OH(9)/a-21:0); PA(20:4(5Z,7E,11Z,14Z)-OH(9)/a-25:0); PA(20:4(5Z,7E,11Z,14Z)-OH(9)/i-12:0); PA(20:4(5Z,7E,11Z,14Z)-OH(9)/i-13:0); PA(20:4(5Z,7E,11Z,14Z)-OH(9)/i-14:0); PA(20:4(5Z,7E,11Z,14Z)-OH(9)/i-15:0); PA(20:4(5Z,7E,11Z,14Z)-OH(9)/i-16:0); PA(20:4(5Z,7E,11Z,14Z)-OH(9)/i-17:0); PA(20:4(5Z,7E,11Z,14Z)-OH(9)/i-18:0); PA(20:4(5Z,7E,11Z,14Z)-OH(9)/i-19:0); PA(20:4(5Z,7E,11Z,14Z)-OH(9)/i-20:0); PA(20:4(5Z,7E,11Z,14Z)-OH(9)/i-21:0); PA(20:4(5Z,7E,11Z,14Z)-OH(9)/i-22:0); PA(20:4(5Z,7E,11Z,14Z)-OH(9)/i-24:0)

Protein: Lipid phosphate phosphohydrolase 3 (gene PPAP2B, UniProt O14495, HMDBP00242, locus 1p32.2); also called PAP-2b, PAP2-beta, PAP2b, Phosphatidate phosphohydrolase type 2b, Phosphatidic acid phosphatase 2b, VCIP, Vascular endothelial growth factor and type I collagen-inducible protein (part 6 of 13)